One subsystem of ecoli_k12_genome (kshitijtandon/fisabio-gapseq-workshop), a genome-scale metabolic model of an organism or community that the file does not name: 4 reactions and 1 gene.

reaction | equation | compartment | EC | gene rule | PMID
cis-1,2-dihydrobenzene-1,2-diol:NAD+ oxidoreductase | NAD + 3,4,6-Trichloro-cis-1,2-dihydroxycyclohexa-3,5-diene -> H+ + NADH + 3,4,6-Trichlorocatechol | cytosol | 1.3.1.19 | NP_417036.1 | -
cis-1,2-dihydrobenzene-1,2-diol:NAD+ oxidoreductase | NAD + 3-Chloro-cis-1,2-dihydroxycyclohexa-3,5-diene <-> H+ + NADH + 3-Chlorocatechol | cytosol | 1.3.1.19 | NP_417036.1 | -
RXN-9854 | NAD + (1R,2S)-3,5-dichlorocyclohexa-3,5-diene-1,2-diol -> H+ + NADH + 3,5-Dichlorocatechol | cytosol | 1.3.1.119 | NP_417036.1 | -
RXN-9879 | NAD + (1R,2S)-3,4-dichlorocyclohexa-3,5-diene-1,2-diol -> H+ + NADH + 3,4-dichlorocatechol | cytosol | 1.3.1.119 | NP_417036.1 | -

Subsystem: 3,4-dichlorotoluene degradation